Pathway: Folate biosynthesis - Chlamydia trachomatis L2b/Ams2
KEGG pathway ctla00790
Organism: Chlamydia trachomatis L2b/Ams2 (Prokaryotes > Bacteria > Chlamydiota > Chlamydia)
The steps and any description are KEGG's general ones. This genome's genes are matched to them by orthology.
Class: Metabolism > Metabolism of cofactors and vitamins

## Tetrahydrofolate biosynthesis, mediated by ribA and trpF, GTP => THF (module M00840, complete in this genome)
1) GTP => 2,5-Diamino-6-(5-phospho-D-ribosylamino)pyrimidin-4(3H)-one. GTP + 4 H2O <=> Formate + 2,5-Diamino-6-(5-phospho-D-ribosylamino)pyrimidin-4(3H)-one + 2 Orthophosphate (R00425, EC 3.5.4.25). Catalysed by 3,4-dihydroxy 2-butanone 4-phosphate synthase / GTP cyclohydrolase II: L2BAMS2_00771.
2) 2,5-Diamino-6-(5-phospho-D-ribosylamino)pyrimidin-4(3H)-one => Dihydroneopterin phosphate. 2,5-Diamino-6-(5-phospho-D-ribosylamino)pyrimidin-4(3H)-one <=> Dihydroneopterin phosphate + H2O (R11072, EC 4.2.1.160). Catalysed by 2,5-diamino-6-(5-phospho-D-ribosylamino)pyrimidin-4(3H)-one isomerase/dehydratase: L2BAMS2_00336.
3) Dihydroneopterin phosphate => 7,8-Dihydroneopterin. Reaction R04621. No gene is listed for this step.
4) 7,8-Dihydroneopterin => 6-(Hydroxymethyl)-7,8-dihydropterin. 7,8-Dihydroneopterin <=> Glycolaldehyde + 6-(Hydroxymethyl)-7,8-dihydropterin (R03504, EC 4.1.2.25). Catalysed by 7,8-dihydroneopterin aldolase/epimerase/oxygenase: L2BAMS2_00644.
5) 6-(Hydroxymethyl)-7,8-dihydropterin => 6-Hydroxymethyl-7,8-dihydropterin diphosphate. ATP + 6-(Hydroxymethyl)-7,8-dihydropterin <=> AMP + 6-Hydroxymethyl-7,8-dihydropterin diphosphate (R03503, EC 2.7.6.3). Catalysed by 2-amino-4-hydroxy-6-hydroxymethyldihydropteridine diphosphokinase / dihydropteroate synthase: L2BAMS2_00643.
6) From the product of step 4: 6-(Hydroxymethyl)-7,8-dihydropterin => Dihydropteroate. 6-(Hydroxymethyl)-7,8-dihydropterin + 4-Aminobenzoate <=> Dihydropteroate + H2O (R03066, EC 2.5.1.15). Catalysed by 2-amino-4-hydroxy-6-hydroxymethyldihydropteridine diphosphokinase / dihydropteroate synthase: L2BAMS2_00643.
7) From the product of step 5: 6-Hydroxymethyl-7,8-dihydropterin diphosphate => Dihydropteroate. 6-Hydroxymethyl-7,8-dihydropterin diphosphate + 4-Aminobenzoate <=> Diphosphate + Dihydropteroate (R03067, EC 2.5.1.15). Catalysed by 2-amino-4-hydroxy-6-hydroxymethyldihydropteridine diphosphokinase / dihydropteroate synthase: L2BAMS2_00643.
8) Dihydropteroate => Dihydrofolate. ATP + Dihydropteroate + L-Glutamate <=> ADP + Orthophosphate + Dihydrofolate (R02237, EC 6.3.2.12, 6.3.2.17). Catalysed by dihydrofolate synthase / folylpolyglutamate synthase: L2BAMS2_00641.
9) Dihydrofolate <=> Tetrahydrofolate. Tetrahydrofolate + NAD+ <=> Dihydrofolate + NADH + H+ (R00936, EC 1.5.1.3). Catalysed by dihydrofolate reductase: L2BAMS2_00642. Alternatively: Tetrahydrofolate + NADP+ <=> Dihydrofolate + NADPH + H+ (R00939, EC 1.5.1.3). Catalysed by dihydrofolate reductase: L2BAMS2_00642.

## Further reactions
* 7,8-Dihydroneopterin => 7,8-Dihydroxanthopterin. 7,8-Dihydroneopterin + Oxygen <=> 7,8-Dihydroxanthopterin + Formate + Glycolaldehyde (R11037, EC 1.13.11.81). Catalysed by 7,8-dihydroneopterin aldolase/epimerase/oxygenase: L2BAMS2_00644.
* 7,8-Dihydroneopterin <=> 7,8-Dihydromonapterin (R11073, EC 5.1.99.8). Catalysed by 7,8-dihydroneopterin aldolase/epimerase/oxygenase: L2BAMS2_00644.
* Dihydrofolate <=> Folate. Dihydrofolate + NAD+ <=> Folate + NADH + H+ (R02235, EC 1.5.1.3). Catalysed by dihydrofolate reductase: L2BAMS2_00642.
* Folate => Tetrahydrofolate. Tetrahydrofolate + 2 NAD+ <=> Folate + 2 NADH + 2 H+ (R00937, EC 1.5.1.3). Catalysed by dihydrofolate reductase: L2BAMS2_00642.
* Tetrahydrofolate <=> THF-L-glutamate. ATP + Tetrahydrofolate + L-Glutamate <=> ADP + Orthophosphate + THF-L-glutamate (R00942, EC 6.3.2.17). Catalysed by dihydrofolate synthase / folylpolyglutamate synthase: L2BAMS2_00641.
* Folate => Tetrahydrofolate. Tetrahydrofolate + 2 NADP+ <=> Folate + 2 NADPH + 2 H+ (R00940, EC 1.5.1.3). Catalysed by dihydrofolate reductase: L2BAMS2_00642.
* Dihydrofolate <=> Folate. Dihydrofolate + NADP+ <=> Folate + NADPH + H+ (R02236, EC 1.5.1.3). Catalysed by dihydrofolate reductase: L2BAMS2_00642.
* 7,8-Dihydrobiopterin => Tetrahydrobiopterin. Tetrahydrobiopterin + NADP+ <=> 7,8-Dihydrobiopterin + NADPH + H+ (R11765, EC 1.5.1.3). Catalysed by dihydrofolate reductase: L2BAMS2_00642.
* THF-polyglutamate <=> THF-polyglutamate. ATP + THF-polyglutamate(n) + L-Glutamate <=> ADP + Orthophosphate + THF-polyglutamate(n+1) (R04241, EC 6.3.2.17). Catalysed by dihydrofolate synthase / folylpolyglutamate synthase: L2BAMS2_00641.

## Compounds on the reference map, across all species
GTP; Tetrahydrofolate; 5-Phospho-alpha-D-ribose 1-diphosphate; 4-Hydroxybenzoate; Chorismate; Glycolaldehyde; Dihydrobiopterin; Tetrahydrobiopterin; Dihydrofolate; Folate; 4-Aminobenzoate; Sepiapterin; Dihydropteroate; 5,6,7,8-Tetrahydromethanopterin; 6-(Hydroxymethyl)-7,8-dihydropterin; 2,5-Diamino-6-(5-phospho-D-ribosylamino)pyrimidin-4(3H)-one; Pyrimidodiazepine; 7,8-Dihydrobiopterin; THF-polyglutamate; 6-Pyruvoyltetrahydropterin; 6-Lactoyl-5,6,7,8-tetrahydropterin; 6-Hydroxymethyl-7,8-dihydropterin diphosphate; 7,8-Dihydroneopterin; 7,8-Dihydroneopterin 3'-triphosphate; Formamidopyrimidine nucleoside triphosphate; 2,5-Diaminopyrimidine nucleoside triphosphate; Molybdopterin; Dihydroneopterin phosphate; Neopterin; 7,8-Dihydromethanopterin; 2,5-Diamino-6-(5'-triphosphoryl-3',4'-trihydroxy-2'-oxopentyl)-amino-4-oxopyrimidine; Biopterin; THF-L-glutamate; 4-Amino-4-deoxychorismate; 4a-Hydroxytetrahydrobiopterin; 7-Cyano-7-carbaguanine; 7-Aminomethyl-7-carbaguanine; Molybdoenzyme molybdenum cofactor; Precursor Z; Tetrahydrosarcinapterin; Adenylated molybdopterin; Guanylyl molybdenum cofactor; 6-Carboxy-5,6,7,8-tetrahydropterin; 7-Carboxy-7-carbaguanine; L-threo-Tetrahydrobiopterin; 4-(beta-D-Ribofuranosyl)aniline 5'-phosphate; N-[(7,8-Dihydropterin-6-yl)methyl]-4-(beta-D-ribofuranosyl)aniline 5'-phosphate; 7,8-Dihydroneopterin 2'-phosphate; 7,8-Dihydroneopterin 2',3'-cyclic phosphate; 5,6,7,8-Tetrahydromonapterin; 7,8-Dihydromonapterin; 7,8-Dihydroxanthopterin; 7,8-Dihydromonapterin 3'-triphosphate; 4-(beta-D-Ribofuranosyl)phenol 5'-phosphate; (8S)-3',8-Cyclo-7,8-dihydroguanosine 5'-triphosphate; Cytidylyl molybdenum cofactor; Thio-molybdenum cofactor; 6-(1'-Hydroxy-2'-oxopropyl)-tetrahydropterin

## Modules complete in this genome
* Tetrahydrofolate biosynthesis, mediated by ribA and trpF, GTP => THF (M00840)

## Related pathways
* Purine metabolism; Phenylalanine, tyrosine and tryptophan biosynthesis; One carbon pool by folate; Methane metabolism
